Pathway: Benzoate degradation - Acidovorax sp. FHTAMBA
KEGG pathway acix00362
Organism: Acidovorax sp. FHTAMBA (Prokaryotes > Bacteria > Betaproteobacteria > Acidovorax)
Projected from a reference pathway through KEGG orthologs, so not all of it need apply to this organism.
Only part of this genome's gene assignments is listed here.
Class: Metabolism > Xenobiotics biodegradation and metabolism

## Reactions
Cyclohexane-1-carboxylate => trans-4-Hydroxycyclohexanecarboxylate. Cyclohexane-1-carboxylate + 2 Reduced ferredoxin + Oxygen + 2 H+ <=> trans-4-Hydroxycyclohexanecarboxylate + 2 Oxidized ferredoxin + H2O (R13327, EC 1.14.15.40). Catalysed by ferredoxin, 2Fe-2S: fdx (AAFF19_12665).
2-Hydroxy-2,4-pentadienoate => 4-Hydroxy-2-oxopentanoate. 2-Hydroxy-2,4-pentadienoate + H2O <=> 4-Hydroxy-2-oxopentanoate (R02601, EC 4.2.1.80). Catalysed by 2-oxopent-4-enoate/cis-2-oxohex-4-enoate hydratase: dmpE (AAFF19_09470).
3-Oxoadipyl-CoA => Succinyl-CoA + Acetyl-CoA. Succinyl-CoA + Acetyl-CoA <=> CoA + 3-Oxoadipyl-CoA (R00829, EC 2.3.1.174). Catalysed by 3-oxoadipyl-CoA thiolase: pcaF (AAFF19_18785).
4-Hydroxybenzoate <=> 3,4-Dihydroxybenzoate. 4-Hydroxybenzoate + Oxygen + NADPH + H+ <=> 3,4-Dihydroxybenzoate + NADP+ + H2O (R01298, EC 1.14.13.2). Catalysed by p-hydroxybenzoate 3-monooxygenase: pobA (AAFF19_02235).
